Transport, Outer Membrane in an organism or community that the file does not name
Subsystem of SRR9220803.asm1 (Gibbons-Lab/2021_microbiome_course_data), a genome-scale metabolic model of an organism or community that the file does not name. It holds 22 reactions.
The model file names no subsystems; reactions are grouped by the subsystem or pathway that their identifiers have in BiGG, VMH, KEGG or MetaCyc, so a group may be only a fragment of its pathway.

1. 2 5 diketo D gluconate transport via diffusion  extracellular to periplasm (25DKGLCNtex)
   2,5-diketo-D-gluconate [extracellular space] <-> 2,5-diketo-D-gluconate [periplasm]

2. 3OXOADPt LPAREN ex RPAREN (3OXOADPt_ex)
   3-Oxoadipate [extracellular space] <-> 3-Oxoadipate [periplasm]

3. Protocatechuate outher membrane transport (3_4DHBZt2)
   3,4-Dihydroxybenzoate [extracellular space] <-> 3,4-Dihydroxybenzoate [periplasm]

4. 4-Hydroxybenzoate transport (extracellular) (4HBZtex)
   4-Hydroxybenzoate [extracellular space] <-> 4-Hydroxybenzoate [periplasm]

5. 4 Oxopentanoate transport via diffusion (4OXPTNtex)
   4 Oxopentanoate [extracellular space] <-> 4 Oxopentanoate [periplasm]

6. Benzyl alcohol transport via diffusion (extraorganism to periplasm) (BZALCtex)
   Benzyl alcohol [periplasm] <-> Benzyl alcohol [extracellular space]

7. Co transport via diffusion (extracellular to periplasm) (COt_1)
   Carbon monoxide [extracellular space] <-> Carbon monoxide [periplasm]
   Genes: none (spontaneous)

8. Creatine transport via diffusion  extracellular to periplasm (CREATtex)
   Creatine cytosol [extracellular space] <-> Creatine cytosol [periplasm]

9. Creatinine transport via diffusion  extracellular to periplasm (CRTNtex)
   Creatinine [extracellular space] <-> Creatinine [periplasm]

10. Ferric-dicitrate transport via ton system (extracellular) (FE3DCITtonex)
   Fe(III)dicitrate [extracellular space] + H+ [periplasm] -> Fe(III)dicitrate [periplasm] + H+ [cytosol]

11. Fe-enterobactin transport via ton system (extracellular) (FEENTERtonex)
   Fe-enterobactin [extracellular space] + H+ [periplasm] -> Fe-enterobactin [periplasm] + H+ [cytosol]

12. Glutarate transport via diffusion  extracellular to periplasm (GLUTARtex)
   Glutarate [extracellular space] <-> Glutarate [periplasm]

13. Bicarbonate transport via diffusion (extracellular to periplasm) (HCO3tex)
   Bicarbonate [extracellular space] <-> Bicarbonate [periplasm]

14. Maltohexaose transport via diffusion (extracellular to periplasm) irreversible (MALTHXtexi)
   Maltohexaose [extracellular space] -> Maltohexaose [periplasm]

15. MaltoseMaltotriose transport via diffusion (extracellular to periplasm) irreversible (MALTtexi)
   Maltose [extracellular space] -> Maltose [periplasm]

16. Phenylethanol transport difusion (PEALtex)
   Phenylethyl alcohol [extracellular space] <-> Phenylethyl alcohol [periplasm]

17. R 3 Hydroxy acid transport diffusion C101  extracellular to periplasm (RHA101tex)
   3 Hydroxy 4Z decenic acid [periplasm] <-> 3 Hydroxy 4Z decenic acid [extracellular space]

18. R 3 Hydroxy acid transport diffusion C50  extracellular to periplasm (RHA50tex)
   3 Hydroxypentanoic acid [periplasm] <-> 3 Hydroxypentanoic acid [extracellular space]

19. R 3 Hydroxy acid transport diffusion C80  extracellular to periplasm (RHA80tex)
   3 hydroxyoctanoic acid [periplasm] <-> 3 hydroxyoctanoic acid [extracellular space]

20. Salmochelin S4 Fe III transport via ton system extracellular (SALCHS4FEtonex)
   H+ [periplasm] + Salmochelin-S4-Fe-III [extracellular space] -> H+ [cytosol] + Salmochelin-S4-Fe-III [periplasm]

21. Trinitrotoluene transport via diffusion  extracellular to periplasm  irreversible (TNTtex)
   2 4 6 Trinitrotoluene [extracellular space] -> 2 4 6 Trinitrotoluene [periplasm]

22. Uridine transport via diffusion (extracellular to periplasm) (URItex)
   Uridine [extracellular space] <-> Uridine [periplasm]